Cardiolipin Biosynthesis CL(i-12:0/a-13:0/i-13:0/i-19:0)[rac] (SMP0357014)

Organism: Homo sapiens
Category: Metabolite Pathway / Metabolic

Summary
Cardiolipin (CL) is an important component of the inner mitochondrial membrane where it constitutes about 20% of the total lipid composition. It is essential for the optimal function of numerous enzymes that are involved in mitochondrial energy metabolism (Wikipedia). Cardiolipin biosynthesis occurs mainly in the mitochondria, but there also exists an alternative synthesis route for CDP-diacylglycerol that takes place in the endoplasmic reticulum. This second route may supplement this pathway. All membrane-localized enzymes are coloured dark green in the image. First, dihydroxyacetone phosphate (or glycerone phosphate) from glycolysis is used by the cytosolic enzyme glycerol-3-phosphate dehydrogenase [NAD(+)] to synthesize sn-glycerol 3-phosphate. Second, the mitochondrial outer membrane enzyme glycerol-3-phosphate acyltransferase esterifies an acyl-group to the sn-1 position of sn-glycerol 3-phosphate to form 1-acyl-sn-glycerol 3-phosphate (lysophosphatidic acid or LPA). Third, the enzyme 1-acyl-sn-glycerol-3-phosphate acyltransferase converts LPA into phosphatidic acid (PA or 1,2-diacyl-sn-glycerol 3-phosphate) by esterifying an acyl-group to the sn-2 position of the glycerol backbone. PA is then transferred to the inner mitochondrial membrane to continue cardiolipin synthesis. Fourth, magnesium-dependent phosphatidate cytidylyltransferase catalyzes the conversion of PA into CDP-diacylglycerol. Fifth, CDP-diacylglycerol--glycerol-3-phosphate 3-phosphatidyltransferase synthesizes phosphatidylglycerophosphate (PGP). Sixth, phosphatidylglycerophosphatase and protein-tyrosine phosphatase dephosphorylates PGP to form phosphatidylglycerol (PG). Last, cardiolipin synthase catalyzes the synthesis of cardiolipin by transferring a phosphatidyl group from a second CDP-diacylglycerol to PG. It requires a divalent metal cation cofactor.

Reactions among these elements
1. Dihydroxyacetone phosphate + NADH => Glycerol 3-phosphate + NAD; catalyst: Glycerol-3-phosphate dehydrogenase [NAD(+)], cytoplasmic (GPD1)
2. Isododecanoyl-CoA + Glycerol 3-phosphate => Coenzyme A + LysoPA(i-12:0/0:0); catalyst: Glycerol-3-phosphate acyltransferase (GPAM)
3. LysoPA(i-12:0/0:0) + Anteisotridecanoyl-CoA => PA(i-12:0/a-13:0) + Coenzyme A; catalyst: 1-Acyl-sn-glycerol-3-phosphate acyltransferase epsilon (AGPAT5)
4. Cytidine triphosphate + PA(i-12:0/a-13:0) => Pyrophosphate + CDP-DG(i-12:0/a-13:0); catalyst: Phosphatidate cytidylyltransferase 2 (CDS2)
5. CDP-DG(i-12:0/a-13:0) + Glycerol 3-phosphate => PGP(i-12:0/a-13:0) + Cytidine monophosphate; catalyst: CDP-diacylglycerol--glycerol-3-phosphate 3-phosphatidyltransferase, mitochondrial (PGS1)

Proteins
Glycerol-3-phosphate dehydrogenase [NAD(+)], cytoplasmic (GPD1, P21695); 1-Acyl-sn-glycerol-3-phosphate acyltransferase epsilon (AGPAT5, Q9NUQ2); Phosphatidate cytidylyltransferase 2 (CDS2, O95674); CDP-diacylglycerol--glycerol-3-phosphate 3-phosphatidyltransferase, mitochondrial (PGS1, Q32NB8); Phosphatidylglycerophosphatase and protein-tyrosine phosphatase 1 (PTPMT1, Q8WUK0); Cardiolipin synthase (CRLS1, Q9UJA2); Glycerol-3-phosphate acyltransferase

Genes in the diagram
GPAM

Metabolites
Anteisotridecanoyl-CoA; CDP-DG(i-12:0/a-13:0); CDP-DG(i-13:0/i-19:0); Coenzyme A; Cytidine monophosphate; Cytidine triphosphate; Dihydroxyacetone phosphate; Glycerol 3-phosphate; Hydrogen Ion; Isododecanoyl-CoA; LysoPA(i-12:0/0:0); NAD; NADH; PA(i-12:0/a-13:0); PG(16:0/16:0); PGP(i-12:0/a-13:0); Phosphate; Pyrophosphate; Water

References
PMID 16678169, PMID 21173190, PMID 22409430, PMID 16460752, PMID 24549054, PMID 7772607, PMID 14702039, PMID 17974005